One subsystem of SRR9206441.asm1 (Gibbons-Lab/2021_microbiome_course_data), a genome-scale metabolic model of an organism or community that the file does not name: 41 reactions and 8 genes.
The model file names no subsystems; reactions are grouped by the subsystem or pathway that their identifiers have in BiGG, VMH, KEGG or MetaCyc, so a group may be only a fragment of its pathway.

reaction | equation | compartment | EC | gene rule | PMID
1,4-alpha-D-glucan transport via diffusion (extracellular to periplasm) irreversible | 1,4-alpha-D-glucan [extracellular space] → 1,4-alpha-D-glucan [periplasm] | several | 2.4.1.161 | - | -
2 5 diketo D gluconate transport via diffusion  extracellular to periplasm | 2,5-diketo-D-gluconate [extracellular space] ⇌ 2,5-diketo-D-gluconate [periplasm] | several | - | - | -
Ketogluconate transport via diffusion  extracellular to periplasm | 2-Dehydro-D-gluconate [extracellular space] ⇌ 2-Dehydro-D-gluconate [periplasm] | several | - | - | -
4 Oxopentanoate transport via diffusion | 4 Oxopentanoate [extracellular space] ⇌ 4 Oxopentanoate [periplasm] | several | - | - | -
Ampicilin transport  extracellular | Ampicillin [extracellular space] ⇌ Ampicillin [periplasm] | several | - | - | -
L Carnosine transport via diffusion  extracellular to periplasm | L-Carnosine [extracellular space] ⇌ L-Carnosine [periplasm] | several | - | - | -
Cinnamic acid transport  diffusion  extra organism | Trans-Cinnamate [extracellular space] ⇌ Trans-Cinnamate [periplasm] | several | - | - | -
Chloramphenicol transport via TolC system | Chloramphenicol [periplasm] + H+ [periplasm] → Chloramphenicol [extracellular space] + H+ [cytosol] | several | - | k141_1225_6 or (k141_1258_2 and k141_2212_1) or (k141_1652_2 and k141_2212_1 and k141_2212_2) | -
Co transport via diffusion (extracellular to periplasm) | Carbon monoxide [extracellular space] ⇌ Carbon monoxide [periplasm] | several | - | none (spontaneous) | -
Doxorubicin transport via TolC system | Doxorubicin [periplasm] + H+ [periplasm] → Doxorubicin [extracellular space] + H+ [cytosol] | several | - | k141_1258_2 and k141_2212_1 | -
L ectoine transport via diffusion  extracellular to periplasm | L Ectoine [extracellular space] ⇌ L Ectoine [periplasm] | several | - | - | -
Ferric-dicitrate transport via ton system (extracellular) | Fe(III)dicitrate [extracellular space] + H+ [periplasm] → Fe(III)dicitrate [periplasm] + H+ [cytosol] | several | - | k141_929_2 | -
Fe-enterobactin transport via ton system (extracellular) | Fe-enterobactin [extracellular space] + H+ [periplasm] → Fe-enterobactin [periplasm] + H+ [cytosol] | several | - | k141_915_1 | -
Fusidic acid transport via TolC system | Fusidic acid [periplasm] + H+ [periplasm] → Fusidic acid [extracellular space] + H+ [cytosol] | several | - | k141_1258_2 and k141_2212_1 | -
Bicarbonate transport via diffusion (extracellular to periplasm) | Bicarbonate [extracellular space] ⇌ Bicarbonate [periplasm] | several | - | - | -
Heptanoate transport via diffusion  extracellular to periplasm | Heptanoate [extracellular space] → Heptanoate [periplasm] | several | - | - | -
MaltoseMaltotriose transport via diffusion (extracellular to periplasm) irreversible | Maltose [extracellular space] → Maltose [periplasm] | several | - | - | -
M xylene  outer membrane porin transport | M-Xylene [extracellular space] ⇌ M-Xylene [periplasm] | several | - | - | -
Nitrogen exchange, diffusion (extra-organism to periplasm) | Nitrogen [extracellular space] ⇌ Nitrogen [periplasm] | several | - | - | -
1  Phenyldecanoic acid transport via diffusion  extracellular to periplasm | 10 Phenyldecanoic acid [extracellular space] → 10 Phenyldecanoic acid [periplasm] | several | - | - | -
7 Phenylheptanoic acid transport via diffusion  extracellular to periplasm | 7 Phenylheptanoic acid [extracellular space] → 7 Phenylheptanoic acid [periplasm] | several | - | - | -
6 Phenylhexanoic transport via diffusion  extracellular to periplasm | 6 Phenylhexanoic acid [extracellular space] → 6 Phenylhexanoic acid [periplasm] | several | - | - | -
9 Phenylnonanoic acid transport via diffusion  extracellular to periplasm | 9 Phenylnonanoic acid [extracellular space] → 9 Phenylnonanoic acid [periplasm] | several | - | - | -
8 Phenyloctanoic acid transport via diffusion  extracellular to periplasm | 8 Phenyloctanoic acid [extracellular space] → 8 Phenyloctanoic acid [periplasm] | several | - | - | -
5 Phenylvaleric acid transport via diffusion  extracellular to periplasm | 5 phenylvaleric acid [extracellular space] → 5 phenylvaleric acid [periplasm] | several | - | - | -
Pentanoate transport via diffusion (extracellular to periplasm) | Pentanoate [extracellular space] ⇌ Pentanoate [periplasm] | several | - | - | -
P xylene  outer membrane porin transport | P-methyltoluene [extracellular space] ⇌ P-methyltoluene [periplasm] | several | - | - | -
R 3 Hydroxyphenyl acid transport diffusion C100  extracellularperiplasm | 3 Hydroxy 10 phenyldecanoic acid [periplasm] ⇌ 3 Hydroxy 10 phenyldecanoic acid [extracellular space] | several | - | - | -
R 3 Hydroxyphenyl acid transport diffusion C40  extracellularperiplasm | 3 Hydroxyphenylbutanoic acid [periplasm] ⇌ 3 Hydroxyphenylbutanoic acid [extracellular space] | several | - | - | -
R 3 Hydroxyphenyl acid transport diffusion C70  extracellularperiplasm | 3 Hydroxy 7 phenylheptanoic acid [periplasm] ⇌ 3 Hydroxy 7 phenylheptanoic acid [extracellular space] | several | - | - | -
R 3 Hydroxyphenyl acid transport diffusion C80  extracellularperiplasm | 3 Hydroxy 8 phenyloctanoic acid [periplasm] ⇌ 3 Hydroxy 8 phenyloctanoic acid [extracellular space] | several | - | - | -
R 3 Hydroxyphenyl acid transport diffusion C90  extracellularperiplasm | 3 Hydroxy 9 phenylnonanoic acid [periplasm] ⇌ 3 Hydroxy 9 phenylnonanoic acid [extracellular space] | several | - | - | -
Salmochelin S4 Fe III transport via ton system extracellular | H+ [periplasm] + Salmochelin-S4-Fe-III [extracellular space] → H+ [cytosol] + Salmochelin-S4-Fe-III [periplasm] | several | - | k141_929_2 | -
Siroheme ton dependend transport system  extracellular to periplasm | H+ [periplasm] + Siroheme [extracellular space] → H+ [cytosol] + Siroheme [periplasm] | several | - | k141_2025_1 | -
Trinitrotoluene transport via diffusion  extracellular to periplasm  irreversible | 2 4 6 Trinitrotoluene [extracellular space] → 2 4 6 Trinitrotoluene [periplasm] | several | - | - | -
Toluene  outer membrane porin transport | Toluene [extracellular space] ⇌ Toluene [periplasm] | several | - | - | -
Tetracycline transport via TolC system | H+ [periplasm] + Tetracycline [periplasm] → H+ [cytosol] + Tetracycline [extracellular space] | several | - | k141_1225_6 or (k141_1258_2 and k141_2212_1) or (k141_1652_2 and k141_2212_1 and k141_2212_2) | -
Novobiocin transport via diffusion (extracellular to periplasm) | Novobiocin [extracellular space] ⇌ Novobiocin [periplasm] | several | - | none (spontaneous) | -
Novobiocin transport via TolC system | H+ [periplasm] + Novobiocin [periplasm] → H+ [cytosol] + Novobiocin [extracellular space] | several | - | k141_1258_2 and k141_2212_1 | -
Protoheme transport irreversible out via diffusion (periplasm to extracellular) | Protoheme [periplasm] → Protoheme [extracellular space] | several | - | - | -
Heme ton dependend transport system  extracellular to periplasm | H+ [periplasm] + Protoheme [extracellular space] → H+ [cytosol] + Protoheme [periplasm] | several | - | k141_2025_1 | -

Genes: k141_1225_6, k141_1258_2, k141_2212_1, k141_1652_2, k141_2212_2, k141_929_2, k141_915_1, k141_2025_1

Subsystem: Transport, Outer Membrane